Transport in an organism or community that the file does not name
Subsystem of GCF_001421785 (apachecolab/GEM-Generation-Pipeline), a genome-scale metabolic model of an organism or community that the file does not name. It holds 94 reactions and 52 genes.
The model file names no subsystems; reactions are grouped by the subsystem or pathway that their identifiers have in BiGG, VMH, KEGG or MetaCyc, so a group may be only a fragment of its pathway.

1. 2 Phosphoglycolate transport inout via proton symport (2PGLYCt6)
   2-Phosphoglycolate [extracellular space] + H+ [extracellular space] <=> 2-Phosphoglycolate [cytosol] + H+ [cytosol]

2. N-Acetyl-D-glucosamine transport via PEP:Pyr PTS (ACGApts)
   N-Acetyl-D-glucosamine [extracellular space] + Phosphoenolpyruvate [cytosol] => N-Acetyl-D-glucosamine 6-phosphate [cytosol] + Pyruvate [cytosol]
   Genes: WP_056424883.1 and WP_235524107.1

3. Galactose transport via PTS (GALpts)
   D-Galactose [extracellular space] + Phosphoenolpyruvate [cytosol] <=> D-Galactose 6-phosphate [cytosol] + Pyruvate [cytosol]

4. N acetyl D mannosamine proton symport (ACMANAt2)
   N-Acetyl-D-mannosamine [extracellular space] + H+ [extracellular space] => N-Acetyl-D-mannosamine [cytosol] + H+ [cytosol]

5. Acetoin transport via ABC system (ACTNabc)
   R Acetoin [extracellular space] + ATP [cytosol] + H2O [cytosol] => R Acetoin [cytosol] + ADP [cytosol] + H+ [cytosol] + Phosphate [cytosol]
   Genes: WP_056424949.1 or WP_235523983.1

6. Adenosine transport in via proton symport (ADNt2)
   Adenosine [extracellular space] + H+ [extracellular space] => Adenosine [cytosol] + H+ [cytosol]
   Genes: WP_235523961.1

7. Agmatine/putrescine antiporter (periplasm) (AGMPTRCtpp)
   Agmatine [periplasm] + Putrescine [cytosol] <=> Agmatine [cytosol] + Putrescine [periplasm]

8. ARBT6Pt
   Arbutin 6-phosphate [extracellular space] <=> Arbutin 6-phosphate [cytosol]

9. Arbutin transport via PEPPyr PTS (ARBTpts)
   Arbutin [extracellular space] + Phosphoenolpyruvate [cytosol] => Arbutin 6-phosphate [cytosol] + Pyruvate [cytosol]
   Genes: WP_056424883.1

10. L-arabinose transport via ABC system (ARBabc), EC 3.6.3.17
   L-Arabinose [extracellular space] + ATP [cytosol] + H2O [cytosol] => ADP [cytosol] + L-Arabinose [cytosol] + H+ [cytosol] + Phosphate [cytosol]
   Genes: WP_056422902.1

11. L aspartate reversible transport via proton symport (ASPt2r)
   L-Aspartate [extracellular space] + H+ [extracellular space] => L-Aspartate [cytosol] + H+ [cytosol]
   Genes: WP_056421726.1

12. Beta Alanine transport in via proton symport (BALAt2r)
   Beta-Alanine [extracellular space] + H+ [extracellular space] => Beta-Alanine [cytosol] + H+ [cytosol]

13. Cadminum transport out via antiport (CD2t4)
   Cadmium [cytosol] + H+ [extracellular space] + Potassium [extracellular space] => Cadmium [extracellular space] + H+ [cytosol] + Potassium [cytosol]
   Genes: WP_056423196.1

14. Choline sulfate transport in via ABC system (CHOLSabc_1)
   ATP [cytosol] + Choline sulfate [extracellular space] + H2O [cytosol] => ADP [cytosol] + Choline sulfate [cytosol] + H+ [cytosol] + Phosphate [cytosol]
   Genes: WP_056428308.1

15. MNXR1163 (CHSTEROLt_1)
   ATP [cytosol] + Chsterol c [extracellular space] + H2O [cytosol] => ADP [cytosol] + Chsterol c [cytosol] + H+ [cytosol] + Phosphate [cytosol]

16. Citrate transport in via Ca complex (CITt14)
   Calcium [extracellular space] + Citrate [extracellular space] + H+ [extracellular space] => Calcium [cytosol] + Citrate [cytosol] + H+ [cytosol]
   Genes: WP_056422955.1

17. L-carnitine transport via ABC system (CRNabc)
   ATP [cytosol] + L-Carnitine [extracellular space] + H2O [cytosol] => ADP [cytosol] + L-Carnitine [cytosol] + H+ [cytosol] + Phosphate [cytosol]
   Genes: WP_056428308.1

18. Cytidine transport in via proton symport (CYTDt2)
   Cytidine [extracellular space] + H+ [extracellular space] => Cytidine [cytosol] + H+ [cytosol]
   Genes: WP_235523961.1

19. Major Facilitator(MFS) TCDB:2.A.1.14.6 (Clt)
   Chloride [extracellular space] <=> Chloride [cytosol]

20. Copper export via ATPase (Cut1), EC 3.6.3.4
   ATP [cytosol] + Copper [cytosol] + H2O [cytosol] => ADP [cytosol] + Copper [extracellular space] + H+ [cytosol] + Phosphate [cytosol]
   Genes: WP_235524077.1

21. Dodecanoate transport via proton symport (DDCAt2pp)
   Dodecanoate (n-C12:0) [periplasm] + H+ [periplasm] => Dodecanoate (n-C12:0) [cytosol] + H+ [cytosol]
   Genes: WP_056422942.1

22. Dextrin transport in via proton symport (DEXTRINt2)
   Dextrin [extracellular space] + H+ [extracellular space] => Dextrin [cytosol] + H+ [cytosol]

23. 5-Deoxy-D-ribose transport by diffusion (DRIBtex_1)
   5'-deoxyribose [cytosol] => 5'-deoxyribose [extracellular space]

24. S-methyl-5-thio-D-ribose 1-phosphate transport via diffusion (DRU1Ptex)
   5-Methylthio-5-deoxy-D-ribulose 1-phosphate [cytosol] => 5-Methylthio-5-deoxy-D-ribulose 1-phosphate [extracellular space]

25. Iron (II) transport via ABC system (FE2abc)
   ATP [cytosol] + Fe2+ [extracellular space] + H2O [cytosol] => ADP [cytosol] + Fe2+ [cytosol] + H+ [cytosol] + Phosphate [cytosol]
   Genes: WP_056421838.1 or WP_056426072.1

26. D-fructose transport via PEP:Pyr PTS (FRUpts)
   D-Fructose [extracellular space] + Phosphoenolpyruvate [cytosol] => D-Fructose 1-phosphate [cytosol] + Pyruvate [cytosol]
   Genes: WP_056421702.1 or WP_056424879.1 or WP_056424883.1

27. D-fructose transport in via proton symport (periplasm) (FRUt3)
   D-Fructose [periplasm] + H+ [periplasm] => D-Fructose [cytosol] + H+ [cytosol]
   Genes: WP_056426139.1

28. D-galactonate transport via proton symport, reversible (GALCTNt2r)
   D-Galactonate [extracellular space] + H+ [extracellular space] => D-Galactonate [cytosol] + H+ [cytosol]

29. Galactarate transport in via proton symport (GALCTRt2)
   D Galactarate [extracellular space] + H+ [extracellular space] => D Galactarate [cytosol] + H+ [cytosol]
   Genes: WP_056425043.1

30. D galactose transport in via proton symport (GALt2)
   D-Galactose [extracellular space] + H+ [extracellular space] => D-Galactose [cytosol] + H+ [cytosol]
   Genes: WP_056426675.1

31. D-glucosamine transport via PEP:Pyr PTS (GAMpts)
   D-Glucosamine [extracellular space] + Phosphoenolpyruvate [cytosol] => D-Glucosamine 6-phosphate [cytosol] + Pyruvate [cytosol]
   Genes: WP_056424883.1

32. D-glucose transport via ABC system (GLCabc), EC 3.6.3.17
   ATP [cytosol] + D-Glucose [extracellular space] + H2O [cytosol] => ADP [cytosol] + D-Glucose [cytosol] + H+ [cytosol] + Phosphate [cytosol]
   Genes: WP_056422905.1 or (WP_056422898.1 and WP_056422905.1)

33. D-glucose transport via PEP:Pyr PTS (GLCpts)
   D-Glucose [extracellular space] + Phosphoenolpyruvate [cytosol] => D-Glucose 6-phosphate [cytosol] + Pyruvate [cytosol]
   Genes: WP_056424883.1

34. L-glutamine transport via ABC system (GLNabc), EC 3.6.3.21
   ATP [cytosol] + L-Glutamine [extracellular space] + H2O [cytosol] => ADP [cytosol] + L-Glutamine [cytosol] + H+ [cytosol] + Phosphate [cytosol]
   Genes: WP_056421851.1 or (WP_056421517.1 and WP_056422714.1)

35. Glucan transport via ATP transporter (GLUCAN2abc)
   ATP [cytosol] + Beta-1,3/1,4-glucan (Barley, n=6, Glc beta1->3,4 Glc) [extracellular space] + H2O [cytosol] => ADP [cytosol] + Beta-1,3/1,4-glucan (Barley, n=6, Glc beta1->3,4 Glc) [cytosol] + H+ [cytosol] + Phosphate [cytosol]

36. Glucan transport via ATP transporter (GLUCANabc)
   ATP [cytosol] + Beta-1,3/1,4-glucan (Barley, n=4, Glc beta1->3,4 Glc) [extracellular space] + H2O [cytosol] => ADP [cytosol] + Beta-1,3/1,4-glucan (Barley, n=4, Glc beta1->3,4 Glc) [cytosol] + H+ [cytosol] + Phosphate [cytosol]

37. L-glutamate transport via ABC system (GLUabc), EC 3.6.3.21
   ATP [cytosol] + L-Glutamate [extracellular space] + H2O [cytosol] => ADP [cytosol] + L-Glutamate [cytosol] + H+ [cytosol] + Phosphate [cytosol]
   Genes: WP_056421851.1

38. L glutamate transport via proton symport  reversible (GLUt2r)
   L-Glutamate [extracellular space] + H+ [extracellular space] => L-Glutamate [cytosol] + H+ [cytosol]
   Genes: WP_056421726.1

39. Na+/glutamate symport (GLUt4)
   L-Glutamate [extracellular space] + Sodium [extracellular space] => L-Glutamate [cytosol] + Sodium [cytosol]
   Genes: WP_056421726.1 or WP_056424697.1 or WP_056425964.1

40. Glycine betaine transport via ABC system (GLYBabc)
   ATP [cytosol] + Glycine betaine [extracellular space] + H2O [cytosol] => ADP [cytosol] + Glycine betaine [cytosol] + H+ [cytosol] + Phosphate [cytosol]
   Genes: WP_056428308.1 or (WP_056422987.1 and WP_056428305.1)

41. H2s transport (diffusion) (H2St1)
   Hydrogen sulfide [cytosol] <=> Hydrogen sulfide [extracellular space]
   Genes: none (spontaneous)

42. Heme transport via ABC system (HEMEti), EC 3.6.3.41
   ATP [cytosol] + H2O [cytosol] + Protoheme [extracellular space] => ADP [cytosol] + H+ [cytosol] + Protoheme [cytosol] + Phosphate [cytosol]
   Genes: WP_082441815.1

43. THIA Transport (HIAt)
   3-[(3aS,4S,5R,7aS)-5-hydroxy-7a-methyl-1-oxo-octahydro-1H-indene-4-carboxylate [extracellular space] <=> 3-[(3aS,4S,5R,7aS)-5-hydroxy-7a-methyl-1-oxo-octahydro-1H-indene-4-carboxylate [cytosol]

44. Hydroxymethl pyrimidine phosphate ABC transport (HMPPtr)
   4-Amino-5-hydroxymethyl-2-methylpyrimidine [extracellular space] + ATP [cytosol] + H2O [cytosol] => 4-Amino-5-hydroxymethyl-2-methylpyrimidine [cytosol] + ADP [cytosol] + H+ [cytosol] + Phosphate [cytosol]

45. Potassium ABC transporter (Kabc), EC 3.6.3.10, 3.6.3.12
   ATP [cytosol] + H2O [cytosol] + Potassium [extracellular space] => ADP [cytosol] + H+ [cytosol] + Potassium [cytosol] + Phosphate [cytosol]
   Genes: WP_056421590.1 or (WP_056421589.1 and WP_056421590.1 and WP_056421591.1)

46. Laminoribiose transport via ABC-transporter (LMN2abc)
   ATP [cytosol] + H2O [cytosol] + Laminaribiose [extracellular space] => ADP [cytosol] + H+ [cytosol] + Laminaribiose [cytosol] + Phosphate [cytosol]

47. MALTHPabc
   ATP [cytosol] + H2O [cytosol] + Maltoheptaose [extracellular space] => ADP [cytosol] + H+ [cytosol] + Maltoheptaose [cytosol] + Phosphate [cytosol]
   Genes: WP_056422905.1

48. Maltose transport via ABC system (MALTabc), EC 3.6.3.19
   ATP [cytosol] + H2O [cytosol] + Maltose [extracellular space] => ADP [cytosol] + H+ [cytosol] + Maltose [cytosol] + Phosphate [cytosol]
   Genes: WP_056422905.1 or (WP_056422898.1 and WP_056422905.1)

49. Maltose transport via PEP:Pyr PTS (MALTpts)
   Maltose [extracellular space] + Phosphoenolpyruvate [cytosol] => Maltose 6'-phosphate [cytosol] + Pyruvate [cytosol]
   Genes: WP_056424883.1

50. Mannotetraose transport via ABC transporter (MANTTRabc)
   ATP [cytosol] + H2O [cytosol] + Mannotetraose [extracellular space] => ADP [cytosol] + H+ [cytosol] + Mannotetraose [cytosol] + Phosphate [cytosol]

51. D-mannose transport via PEP:Pyr PTS (MANpts)
   D-Mannose [extracellular space] + Phosphoenolpyruvate [cytosol] => D-Mannose 6-phosphate [cytosol] + Pyruvate [cytosol]
   Genes: WP_056424879.1 or WP_056424883.1

52. Melibiose transport (transport mechanism unknown - evidence from biolog data) (MELIB_Et)
   Melibiose [extracellular space] <=> Melibiose [cytosol]

53. D-methionine transport via ABC system (METDabc)
   ATP [cytosol] + H2O [cytosol] + D-Methionine [extracellular space] => ADP [cytosol] + H+ [cytosol] + D-Methionine [cytosol] + Phosphate [cytosol]
   Genes: WP_056421517.1 or WP_056421851.1

54. L methionine R oxide transport via ABC system (METSRabc)
   ATP [cytosol] + H2O [cytosol] + L methionine R oxide [extracellular space] => ADP [cytosol] + H+ [cytosol] + L methionine R oxide [cytosol] + Phosphate [cytosol]
   Genes: WP_056421851.1

55. L methionine S oxide transport via ABC system (METSabc)
   ATP [cytosol] + H2O [cytosol] + L Methionine S oxide [extracellular space] => ADP [cytosol] + H+ [cytosol] + L Methionine S oxide [cytosol] + Phosphate [cytosol]
   Genes: WP_056421851.1

56. L-methionine transport via ABC system (METabc)
   ATP [cytosol] + H2O [cytosol] + L-Methionine [extracellular space] => ADP [cytosol] + H+ [cytosol] + L-Methionine [cytosol] + Phosphate [cytosol]
   Genes: WP_056421851.1

57. Magnesium transport in/out via permease (no H+) (MGt5)
   Magnesium [cytosol] <=> Magnesium [extracellular space]
   Genes: WP_056421633.1 or WP_235524054.1

58. D-Mannitol 1-phosphate transport (transport mechanism unknown - evidence from biolog data) (MNL1P_Et)
   D-Mannitol 1-phosphate [extracellular space] <=> D-Mannitol 1-phosphate [cytosol]

59. Mannitol transport via PEP:Pyr PTS (MNLpts)
   D-Mannitol [extracellular space] + Phosphoenolpyruvate [cytosol] => D-Mannitol 1-phosphate [cytosol] + Pyruvate [cytosol]
   Genes: WP_056424883.1

60. Manganese transport via ABC system (MNabc), EC 3.6.3.35
   ATP [cytosol] + H2O [cytosol] + Manganese [extracellular space] => ADP [cytosol] + H+ [cytosol] + Manganese [cytosol] + Phosphate [cytosol]
   Genes: WP_056421845.1

61. Manganese transport in via proton symport (MNt2)
   H+ [extracellular space] + Manganese [extracellular space] => H+ [cytosol] + Manganese [cytosol]
   Genes: WP_082441621.1

62. Sodium proton antiporter (H:NA is 2) (NAt3_2)
   2 H+ [extracellular space] + Sodium [cytosol] => 2 H+ [cytosol] + Sodium [extracellular space]
   Genes: (WP_056425970.1 and WP_056425975.1) or (WP_056425970.1 and WP_056425979.1 and WP_056425981.1 and WP_235524049.1)

63. Phosphate transport via ABC system (PIabc), EC 3.6.3.27
   ATP [cytosol] + H2O [cytosol] + Phosphate [extracellular space] => ADP [cytosol] + H+ [cytosol] + 2 Phosphate [cytosol]
   Genes: WP_056423694.1 or (WP_056423694.1 and WP_056423698.1 and WP_082441844.1)

64. Propanoyl phosphate transport (transport mechanism unknown - evidence from biolog data) (PPAP_Et)
   Propanoyl phosphate [extracellular space] <=> Propanoyl phosphate [cytosol]

65. Diphosphate transport in via ABC system (PPIabc)
   ATP [cytosol] + H2O [cytosol] + Diphosphate [extracellular space] => ADP [cytosol] + H+ [cytosol] + Phosphate [cytosol] + Diphosphate [cytosol]
   Genes: WP_056423694.1

66. L-proline transport via ABC system (PROabc)
   ATP [cytosol] + H2O [cytosol] + L-Proline [extracellular space] => ADP [cytosol] + H+ [cytosol] + Phosphate [cytosol] + L-Proline [cytosol]
   Genes: WP_056428305.1

67. Raffinose transport in via proton symport (RAFFINt2)
   H+ [extracellular space] + Raffinose [extracellular space] => H+ [cytosol] + Raffinose [cytosol]

68. L-Rhamnose transport (transport mechanism unknown - evidence from biolog data) (RMN_Et)
   L-Rhamnose [extracellular space] <=> L-Rhamnose [cytosol]

69. Nicotinamide riboside transport into periplasm (RNAMtex)
   N Ribosylnicotinamide [extracellular space] => N Ribosylnicotinamide [periplasm]

70. Nicotinamide riboside transport (RNAMtpp)
   N Ribosylnicotinamide [periplasm] => N Ribosylnicotinamide [cytosol]
   Genes: WP_056426531.1

71. SKMt2
   H+ [extracellular space] + Shikimate [extracellular space] => H+ [cytosol] + Shikimate [cytosol]
   Genes: WP_056424633.1

72. Sulfate transport in via proton symport (SO4t2)
   H+ [extracellular space] + Sulfate [extracellular space] => H+ [cytosol] + Sulfate [cytosol]
   Genes: WP_056421848.1

73. STFRNAt
   Staphyloferrin A [cytosol] => Staphyloferrin A [extracellular space]
   Genes: WP_056427777.1

74. Sucrose transport via PEP:Pyr PTS (SUCpts)
   Phosphoenolpyruvate [cytosol] + Sucrose [extracellular space] => Pyruvate [cytosol] + Sucrose 6-phosphate [cytosol]
   Genes: WP_056424883.1

75. Sulfate transport via ABC system (SULabc), EC 3.6.3.25
   ATP [cytosol] + H2O [cytosol] + Sulfate [extracellular space] => ADP [cytosol] + H+ [cytosol] + Phosphate [cytosol] + Sulfate [cytosol]
   Genes: WP_056421851.1

76. Sulfur diffusion (St)
   Sulfur [extracellular space] <=> Sulfur [cytosol]
   Genes: none (spontaneous)

77. Thymidine transport in via proton symport (THMDt2)
   H+ [extracellular space] + Thymidine [extracellular space] => H+ [cytosol] + Thymidine [cytosol]
   Genes: WP_235523961.1

78. Trehalose  transport via ABC system (TREabc)
   ATP [cytosol] + H2O [cytosol] + Trehalose [extracellular space] => ADP [cytosol] + H+ [cytosol] + Phosphate [cytosol] + Trehalose [cytosol]
   Genes: WP_056422905.1

79. Trehalose transport via PEP:Pyr PTS (TREpts), EC 2.7.1.69
   Phosphoenolpyruvate [cytosol] + Trehalose [extracellular space] => Pyruvate [cytosol] + Alpha,alpha'-Trehalose 6-phosphate [cytosol]
   Genes: WP_056424883.1

80. Thiosulfate transport via ABC system (TSULabc), EC 3.6.3.25
   ATP [cytosol] + H2O [cytosol] + Thiosulfate [extracellular space] => ADP [cytosol] + H+ [cytosol] + Phosphate [cytosol] + Thiosulfate [cytosol]
   Genes: WP_056421851.1

81. Tetradecanoate transport via proton symport (TTDCAt2pp)
   H+ [periplasm] + Tetradecanoate (n-C14:0) [periplasm] => H+ [cytosol] + Tetradecanoate (n-C14:0) [cytosol]
   Genes: WP_056422942.1

82. Xylotriose ABC transport (XYL3abc)
   ATP [cytosol] + H2O [cytosol] + Xylotriose [extracellular space] => ADP [cytosol] + H+ [cytosol] + Phosphate [cytosol] + Xylotriose [cytosol]

83. Xylobiose ABC transport (XYLBabc)
   ATP [cytosol] + H2O [cytosol] + Xylobiose [extracellular space] => ADP [cytosol] + H+ [cytosol] + Phosphate [cytosol] + Xylobiose [cytosol]

84. Facilitated diffusion (r0963)
   Folate [extracellular space] => Folate [cytosol]

85. Choline transport via ABC system (CHLabc)
   ATP [cytosol] + Choline [extracellular space] + H2O [cytosol] => ADP [cytosol] + Choline [cytosol] + H+ [cytosol] + Phosphate [cytosol]
   Genes: WP_056428308.1 or (WP_056422987.1 and WP_056428305.1)

86. T00114b (CHLabc_rev)
   ATP [cytosol] + Choline [cytosol] + H2O [cytosol] => ADP [cytosol] + Choline [extracellular space] + H+ [cytosol] + Phosphate [cytosol]

87. Cobalt (Co+2) transport via diffusion (extracellular to cytoplasm) (COBALTt5)
   Co2+ [cytosol] <=> Co2+ [extracellular space]
   Genes: WP_235524054.1

88. Cobalt transport via ABC system (COabc)
   ATP [cytosol] + Co2+ [extracellular space] + H2O [cytosol] => ADP [cytosol] + Co2+ [cytosol] + H+ [cytosol] + Phosphate [cytosol]
   Genes: WP_056428842.1

89. Molybdate transport via ABC system (MOBDabc), EC 3.6.3.29
   ATP [cytosol] + H2O [cytosol] + Molybdate [extracellular space] => ADP [cytosol] + H+ [cytosol] + Molybdate [cytosol] + Phosphate [cytosol]
   Genes: WP_056421851.1 or WP_056422438.1

90. T06232b (MOBDabc_rev), EC 3.6.3.29
   ATP [cytosol] + H2O [cytosol] + Molybdate [cytosol] => ADP [cytosol] + H+ [cytosol] + Molybdate [extracellular space] + Phosphate [cytosol]
   Genes: WP_056421851.1

91. D-ribose transport via ABC system (RIBabc), EC 3.6.3.17
   ATP [cytosol] + H2O [cytosol] + D-Ribose [extracellular space] => ADP [cytosol] + H+ [cytosol] + Phosphate [cytosol] + D-Ribose [cytosol]
   Genes: WP_056422905.1 or WP_082441944.1 or (WP_056422898.1 and WP_056422905.1)

92. D ribose transport out via ABC system (RIBabc1)
   ATP [cytosol] + H2O [cytosol] + D-Ribose [cytosol] => ADP [cytosol] + H+ [cytosol] + Phosphate [cytosol] + D-Ribose [extracellular space]
   Genes: WP_082441944.1

93. Zinc transport out via antiport (ZN2t4)
   H+ [extracellular space] + Potassium [extracellular space] + Zinc [cytosol] => H+ [cytosol] + Potassium [cytosol] + Zinc [extracellular space]
   Genes: WP_056423196.1

94. Zinc transport via ABC system (ZNabc), EC 3.6.3.5
   ATP [cytosol] + H2O [cytosol] + Zinc [extracellular space] => ADP [cytosol] + H+ [cytosol] + Phosphate [cytosol] + Zinc [cytosol]
   Genes: WP_235524081.1